A KEGG organism pathway
Organism: Bifidobacterium catenulatum subsp. kashiwanohense JCM 15439 = DSM 21854 (Prokaryotes > Bacteria > Actinomycetota > Bifidobacterium)
Derived from the reference map by orthology, which does not show that the pathway is active here.

Reaction sequence 1:
Step 1: Acetyl-[acyl-carrier protein] + Malonyl-[acyl-carrier protein] => Acetoacetyl-[acp]. Acetyl-[acyl-carrier protein] + Malonyl-[acyl-carrier protein] <=> Acetoacetyl-[acp] + CO2 + Acyl-carrier protein (R04355, EC 2.3.1.-). Catalysed by fatty acid synthase, bacteria type: BBKW_0274.
Step 2: Acetoacetyl-[acp] => (3R)-3-Hydroxybutanoyl-[acyl-carrier protein]. (3R)-3-Hydroxybutanoyl-[acyl-carrier protein] + NADP+ <=> Acetoacetyl-[acp] + NADPH + H+ (R04533, EC 1.1.1.100, 2.3.1.-). Catalysed by 3-oxoacyl-[acyl-carrier protein] reductase: BBKW_0868; fatty acid synthase, bacteria type: BBKW_0274.
Step 3: (3R)-3-Hydroxybutanoyl-[acyl-carrier protein] => But-2-enoyl-[acyl-carrier protein]. (3R)-3-Hydroxybutanoyl-[acyl-carrier protein] <=> But-2-enoyl-[acyl-carrier protein] + H2O (R04428, EC 2.3.1.-). Catalysed by fatty acid synthase, bacteria type: BBKW_0274.
Step 4: But-2-enoyl-[acyl-carrier protein] => Butyryl-[acp]. Butyryl-[acp] + NAD+ <=> But-2-enoyl-[acyl-carrier protein] + NADH + H+ (R04429, EC 2.3.1.-). Catalysed by fatty acid synthase, bacteria type: BBKW_0274.
Step 5: Butyryl-[acp] + Malonyl-[acyl-carrier protein] => 3-Oxohexanoyl-[acp]. Butyryl-[acp] + Malonyl-[acyl-carrier protein] <=> 3-Oxohexanoyl-[acp] + CO2 + Acyl-carrier protein (R04952, EC 2.3.1.-). Catalysed by fatty acid synthase, bacteria type: BBKW_0274.
Step 6: 3-Oxohexanoyl-[acp] => (3R)-3-Hydroxyhexanoyl-[acyl-carrier protein]. (3R)-3-Hydroxyhexanoyl-[acyl-carrier protein] + NADP+ <=> 3-Oxohexanoyl-[acp] + NADPH + H+ (R04953, EC 1.1.1.100, 2.3.1.-). Catalysed by 3-oxoacyl-[acyl-carrier protein] reductase: BBKW_0868; fatty acid synthase, bacteria type: BBKW_0274.
Step 7: (3R)-3-Hydroxyhexanoyl-[acyl-carrier protein] => trans-Hex-2-enoyl-[acp]. (3R)-3-Hydroxyhexanoyl-[acyl-carrier protein] <=> trans-Hex-2-enoyl-[acp] + H2O (R04954, EC 2.3.1.-). Catalysed by fatty acid synthase, bacteria type: BBKW_0274.
Step 8: trans-Hex-2-enoyl-[acp] => Hexanoyl-[acp]. Hexanoyl-[acp] + NAD+ <=> trans-Hex-2-enoyl-[acp] + NADH + H+ (R04955, EC 2.3.1.-). Catalysed by fatty acid synthase, bacteria type: BBKW_0274.
Step 9: Hexanoyl-[acp] + Malonyl-[acyl-carrier protein] => 3-Oxooctanoyl-[acp]. Hexanoyl-[acp] + Malonyl-[acyl-carrier protein] <=> 3-Oxooctanoyl-[acp] + CO2 + Acyl-carrier protein (R04957, EC 2.3.1.-). Catalysed by fatty acid synthase, bacteria type: BBKW_0274.
Step 10: 3-Oxooctanoyl-[acp] => (3R)-3-Hydroxyoctanoyl-[acyl-carrier protein]. (3R)-3-Hydroxyoctanoyl-[acyl-carrier protein] + NADP+ <=> 3-Oxooctanoyl-[acp] + NADPH + H+ (R04536, EC 1.1.1.100, 2.3.1.-). Catalysed by 3-oxoacyl-[acyl-carrier protein] reductase: BBKW_0868; fatty acid synthase, bacteria type: BBKW_0274.
Step 11: (3R)-3-Hydroxyoctanoyl-[acyl-carrier protein] => trans-Oct-2-enoyl-[acp]. (3R)-3-Hydroxyoctanoyl-[acyl-carrier protein] <=> trans-Oct-2-enoyl-[acp] + H2O (R04537, EC 2.3.1.-). Catalysed by fatty acid synthase, bacteria type: BBKW_0274.
Step 12: trans-Oct-2-enoyl-[acp] => Octanoyl-[acp]. Octanoyl-[acp] + NAD+ <=> trans-Oct-2-enoyl-[acp] + NADH + H+ (R04958, EC 2.3.1.-). Catalysed by fatty acid synthase, bacteria type: BBKW_0274.
Step 13: Octanoyl-[acp] + Malonyl-[acyl-carrier protein] => 3-Oxodecanoyl-[acp]. Octanoyl-[acp] + Malonyl-[acyl-carrier protein] <=> 3-Oxodecanoyl-[acp] + CO2 + Acyl-carrier protein (R04960, EC 2.3.1.-). Catalysed by fatty acid synthase, bacteria type: BBKW_0274.
Step 14: 3-Oxodecanoyl-[acp] => (3R)-3-Hydroxydecanoyl-[acyl-carrier protein]. (3R)-3-Hydroxydecanoyl-[acyl-carrier protein] + NADP+ <=> 3-Oxodecanoyl-[acp] + NADPH (R04534, EC 1.1.1.100, 2.3.1.-). Catalysed by 3-oxoacyl-[acyl-carrier protein] reductase: BBKW_0868; fatty acid synthase, bacteria type: BBKW_0274.
Step 15: (3R)-3-Hydroxydecanoyl-[acyl-carrier protein] => trans-Dec-2-enoyl-[acp]. (3R)-3-Hydroxydecanoyl-[acyl-carrier protein] <=> trans-Dec-2-enoyl-[acp] + H2O (R04535, EC 2.3.1.-). Catalysed by fatty acid synthase, bacteria type: BBKW_0274.
Step 16: trans-Dec-2-enoyl-[acp] => Decanoyl-[acp]. Decanoyl-[acp] + NAD+ <=> trans-Dec-2-enoyl-[acp] + NADH + H+ (R04961, EC 2.3.1.-). Catalysed by fatty acid synthase, bacteria type: BBKW_0274.
Step 17: Decanoyl-[acp] + Malonyl-[acyl-carrier protein] => 3-Oxododecanoyl-[acp]. Decanoyl-[acp] + Malonyl-[acyl-carrier protein] <=> 3-Oxododecanoyl-[acp] + CO2 + Acyl-carrier protein (R04963, EC 2.3.1.-). Catalysed by fatty acid synthase, bacteria type: BBKW_0274.
Step 18: 3-Oxododecanoyl-[acp] => (3R)-3-Hydroxydodecanoyl-[acyl-carrier protein]. (3R)-3-Hydroxydodecanoyl-[acyl-carrier protein] + NADP+ <=> 3-Oxododecanoyl-[acp] + NADPH + H+ (R04964, EC 1.1.1.100, 2.3.1.-). Catalysed by 3-oxoacyl-[acyl-carrier protein] reductase: BBKW_0868; fatty acid synthase, bacteria type: BBKW_0274.
Step 19: (3R)-3-Hydroxydodecanoyl-[acyl-carrier protein] => trans-Dodec-2-enoyl-[acp]. (3R)-3-Hydroxydodecanoyl-[acyl-carrier protein] <=> trans-Dodec-2-enoyl-[acp] + H2O (R04965, EC 2.3.1.-). Catalysed by fatty acid synthase, bacteria type: BBKW_0274.
Step 20: trans-Dodec-2-enoyl-[acp] => Dodecanoyl-[acyl-carrier protein]. Dodecanoyl-[acyl-carrier protein] + NAD+ <=> trans-Dodec-2-enoyl-[acp] + NADH + H+ (R04724, EC 2.3.1.-). Catalysed by fatty acid synthase, bacteria type: BBKW_0274.
Step 21: Dodecanoyl-[acyl-carrier protein] + Malonyl-[acyl-carrier protein] => 3-Oxotetradecanoyl-[acp]. Dodecanoyl-[acyl-carrier protein] + Malonyl-[acyl-carrier protein] <=> 3-Oxotetradecanoyl-[acp] + CO2 + Acyl-carrier protein (R04726, EC 2.3.1.-). Catalysed by fatty acid synthase, bacteria type: BBKW_0274.
Step 22: 3-Oxotetradecanoyl-[acp] => (3R)-3-Hydroxytetradecanoyl-[acyl-carrier protein]. (3R)-3-Hydroxytetradecanoyl-[acyl-carrier protein] + NADP+ <=> 3-Oxotetradecanoyl-[acp] + NADPH + H+ (R04566, EC 1.1.1.100, 2.3.1.-). Catalysed by 3-oxoacyl-[acyl-carrier protein] reductase: BBKW_0868; fatty acid synthase, bacteria type: BBKW_0274.
Step 23: (3R)-3-Hydroxytetradecanoyl-[acyl-carrier protein] => trans-Tetradec-2-enoyl-[acp]. (3R)-3-Hydroxytetradecanoyl-[acyl-carrier protein] <=> trans-Tetradec-2-enoyl-[acp] + H2O (R04568, EC 2.3.1.-). Catalysed by fatty acid synthase, bacteria type: BBKW_0274.
Step 24: trans-Tetradec-2-enoyl-[acp] => Tetradecanoyl-[acp]. Tetradecanoyl-[acp] + NAD+ <=> trans-Tetradec-2-enoyl-[acp] + NADH + H+ (R04966, EC 2.3.1.-). Catalysed by fatty acid synthase, bacteria type: BBKW_0274.
Step 25: Tetradecanoyl-[acp] + Malonyl-[acyl-carrier protein] => 3-Oxohexadecanoyl-[acp]. Tetradecanoyl-[acp] + Malonyl-[acyl-carrier protein] <=> 3-Oxohexadecanoyl-[acp] + CO2 + Acyl-carrier protein (R04968, EC 2.3.1.-). Catalysed by fatty acid synthase, bacteria type: BBKW_0274.
Step 26: 3-Oxohexadecanoyl-[acp] => (3R)-3-Hydroxypalmitoyl-[acyl-carrier protein]. (3R)-3-Hydroxypalmitoyl-[acyl-carrier protein] + NADP+ <=> 3-Oxohexadecanoyl-[acp] + NADPH + H+ (R04543, EC 1.1.1.100, 2.3.1.-). Catalysed by 3-oxoacyl-[acyl-carrier protein] reductase: BBKW_0868; fatty acid synthase, bacteria type: BBKW_0274.
Step 27: (3R)-3-Hydroxypalmitoyl-[acyl-carrier protein] => trans-Hexadec-2-enoyl-[acp]. (3R)-3-Hydroxypalmitoyl-[acyl-carrier protein] <=> trans-Hexadec-2-enoyl-[acp] + H2O (R04544, EC 2.3.1.-). Catalysed by fatty acid synthase, bacteria type: BBKW_0274.
Step 28: trans-Hexadec-2-enoyl-[acp] => Hexadecanoyl-[acp]. Hexadecanoyl-[acp] + NAD+ <=> trans-Hexadec-2-enoyl-[acp] + NADH + H+ (R04969, EC 2.3.1.-). Catalysed by fatty acid synthase, bacteria type: BBKW_0274.

Reaction sequence 2:
Step 1: Acetyl-CoA => Malonyl-CoA. ATP + Acetyl-CoA + HCO3- <=> ADP + Orthophosphate + Malonyl-CoA (R00742, EC 6.4.1.2). Catalysed by acetyl-CoA/propionyl-CoA/long-chain acyl-CoA carboxylase, biotin carboxylase, biotin carboxyl carrier protein: BBKW_0272.
Step 2: Malonyl-CoA => Malonyl-[acyl-carrier protein]. Malonyl-CoA + Acyl-carrier protein <=> CoA + Malonyl-[acyl-carrier protein] (R01626, EC 2.3.1.-). Catalysed by fatty acid synthase, bacteria type: BBKW_0274.
Step 3: From the substrate of step 1: Acetyl-CoA => Acetyl-[acyl-carrier protein]. Acetyl-CoA + Acyl-carrier protein <=> CoA + Acetyl-[acyl-carrier protein] (R01624, EC 2.3.1.-). Catalysed by fatty acid synthase, bacteria type: BBKW_0274.
Step 4: Acetyl-[acyl-carrier protein] + Malonyl-[acyl-carrier protein] => Acetoacetyl-[acp]. Reaction R04355 (BBKW_0274), as in step 1 of reaction sequence 1.

Further reactions:
- Hexadecanoic acid => Palmitoyl-CoA. ATP + Hexadecanoic acid + CoA <=> AMP + Palmitoyl-CoA + Diphosphate (R01280, EC 6.2.1.3). Catalysed by long-chain-fatty-acid---CoA ligase: BBKW_0845, BBKW_0910, BBKW_1124, BBKW_1656.
- Hexadecanoyl-[acp] => 3-Oxostearoyl-[acp]. Hexadecanoyl-[acp] + Malonyl-[acyl-carrier protein] <=> 3-Oxostearoyl-[acp] + Acyl-carrier protein + CO2 (R07762, EC 2.3.1.-). Catalysed by fatty acid synthase, bacteria type: BBKW_0274.
- 3-Oxostearoyl-[acp] => (3R)-3-Hydroxyoctadecanoyl-[acyl-carrier protein]. 3-Oxostearoyl-[acp] + NADPH + H+ <=> (3R)-3-Hydroxyoctadecanoyl-[acyl-carrier protein] + NADP+ (R07763, EC 1.1.1.100, 2.3.1.-). Catalysed by 3-oxoacyl-[acyl-carrier protein] reductase: BBKW_0868; fatty acid synthase, bacteria type: BBKW_0274.
- (3R)-3-Hydroxyoctadecanoyl-[acyl-carrier protein] => (2E)-Octadecenoyl-[acp]. (3R)-3-Hydroxyoctadecanoyl-[acyl-carrier protein] <=> (2E)-Octadecenoyl-[acp] + H2O (R07764, EC 2.3.1.-). Catalysed by fatty acid synthase, bacteria type: BBKW_0274.
- (2E)-Octadecenoyl-[acp] => Octadecanoyl-[acyl-carrier protein]. (2E)-Octadecenoyl-[acp] + NADH + H+ <=> Octadecanoyl-[acyl-carrier protein] + NAD+ (R07765, EC 2.3.1.-). Catalysed by fatty acid synthase, bacteria type: BBKW_0274.
- Hexadecanoyl-[acp] => Palmitoyl-CoA. Hexadecanoyl-[acp] + CoA <=> Palmitoyl-CoA + Acyl-carrier protein (R10700, EC 2.3.1.-). Catalysed by fatty acid synthase, bacteria type: BBKW_0274.

This pathway is Fatty acid metabolism - Bifidobacterium catenulatum subsp. kashiwanohense JCM 15439 = DSM 21854.
KEGG pathway bks01212
Class: Pathway map

Modules complete in this genome:
- beta-Oxidation, acyl-CoA synthesis (M00086)
- Fatty acid biosynthesis, elongation (M00083)
